MAGs_co_12129 (ParkinsonLab/ChickenGIT_modeling): thioredoxin pathway
Organism: an organism or community that the file does not name
3 reactions and 1 gene.

1. NADPH:oxidized-thioredoxin oxidoreductase, EC 1.8.1.9, 1.6.4.5
   H+ + NADPH + trdox => NADP + trdrd  (cytosol)
   Genes: MAGs_co_12129_fna9_71194_70280

2. L-cysteine,glutathione:NADP+ oxidoreductase (disulfide-forming), EC 1.8.1.9, 1.6.4.5
   NADPH + S-Glutathionyl-L-cysteine => NADP + L-Cysteine + GSH  (cytosol)
   Genes: MAGs_co_12129_fna9_71194_70280

3. methaneselenol:NADP+ oxidoreductase, EC 1.8.1.9, 1.6.4.5
   2 H+ + 2 NADPH + Methylselenic acid => 2 H2O + 2 NADP + Methaneselenol  (cytosol)
   Genes: MAGs_co_12129_fna9_71194_70280